One subsystem of Mannheimia succiniciproducens MBEL55E (ModelSEED/ProjectNotebooks), a genome-scale metabolic model of [Mannheimia] succiniciproducens MBEL55E: 17 reactions and 16 genes.
The model file names no subsystems; reactions are grouped by the subsystem or pathway that their identifiers have in BiGG, VMH, KEGG or MetaCyc, so a group may be only a fragment of its pathway.

1. dihydrolipoylprotein:NAD+ oxidoreductase, EC 1.8.1.4
   NAD + Dihydrolipolprotein <-> NADH + Lipoylprotein + H+  (cytosol)
   Genes: peg_1253

2. 3-Phosphoserine:2-oxoglutarate aminotransferase, EC 2.6.1.52
   phosphoserine + 2-Oxoglutarate <-> 3-Phosphonooxypyruvate + L-Glutamate  (cytosol)
   Genes: peg_1478

3. 3-Phospho-D-glycerate:NAD+ 2-oxidoreductase, EC 1.1.1.95
   3-Phosphoglycerate + NAD <-> 3-Phosphonooxypyruvate + NADH + H+  (cytosol)
   Genes: peg_1635

4. ATP:L-aspartate 4-phosphotransferase, EC 2.7.2.4
   L-Aspartate + H+ + ATP <-> ADP + 4-Phospho-L-aspartate  (cytosol)
   Genes: peg_1597 or peg_1517

5. L-Aspartate-4-semialdehyde:NADP+ oxidoreductase (phosphorylating), EC 1.2.1.11
   4-Phospho-L-aspartate + NADPH -> Phosphate + L-Aspartate4-semialdehyde + NADP  (cytosol)
   Genes: peg_6

6. L-Homoserine:NAD+ oxidoreductase, EC 1.1.1.3
   NAD + L-Homoserine <-> NADH + L-Aspartate4-semialdehyde + H+  (cytosol)
   Genes: peg_1597

7. L-Homoserine:NADP+ oxidoreductase, EC 1.1.1.3
   L-Homoserine + NADP <-> L-Aspartate4-semialdehyde + H+ + NADPH  (cytosol)
   Genes: peg_1597

8. D-Glycerate:NADP+ 2-oxidoreductase, EC 1.1.1.26, 1.1.1.29, 1.1.1.81
   NAD + Glycerate <-> Hydroxypyruvate + NADH + H+  (cytosol)
   Genes: peg_1116

9. D-Glycerate:NADP+ 2-oxidoreductase, EC 1.1.1.79, 1.1.1.81
   NADP + Glycerate <-> Hydroxypyruvate + H+ + NADPH  (cytosol)
   Genes: peg_1116

10. L-O-Phosphoserine phosphohydrolase, EC 3.1.3.3
   phosphoserine + H2O -> Phosphate + L-Serine + H+  (cytosol)
   Genes: peg_1649

11. L-serine ammonia-lyase, EC 4.2.1.13, 4.3.1.17, 4.3.1.19
   L-Serine -> Pyruvate + NH3  (cytosol)
   Genes: peg_1231

12. 5,10-Methylenetetrahydrofolate:glycine hydroxymethyltransferase, EC 2.1.2.1
   5-10-Methylenetetrahydrofolate + H2O + Glycine <-> L-Serine + Tetrahydrofolate  (cytosol)
   Genes: peg_1215

13. L-Serine hydro-lyase (adding indoleglycerol-phosphate), EC 4.2.1.20
   L-Serine + Indoleglycerol phosphate <-> L-Tryptophan + Glyceraldehyde3-phosphate + H2O  (cytosol)
   Genes: peg_1086 and peg_1085

14. ATP:L-homoserine O-phosphotransferase, EC 2.7.1.39
   L-Homoserine + ATP <-> ADP + O-Phospho-L-homoserine  (cytosol)
   Genes: peg_1596

15. O-Phospho-L-homoserine phospho-lyase (adding water), EC 4.2.3.1, 4.2.99.2
   H2O + O-Phospho-L-homoserine -> L-Threonine + Phosphate + H+  (cytosol)
   Genes: peg_1595

16. L-threonine ammonia-lyase, EC 4.3.1.19
   L-Threonine -> 2-Oxobutyrate + NH3  (cytosol)
   Genes: peg_2091

17. ATP:(R)-glycerate 3-phosphotransferase, EC 2.7.1.31
   ATP + Glycerate <-> 3-Phosphoglycerate + ADP  (cytosol)
   Genes: peg_652

Genes: peg_1253, peg_1478, peg_2091, peg_6, peg_1597, peg_1517, peg_1116, peg_1231, peg_1595, peg_1649, peg_1215, peg_1596, peg_1086, peg_1085, peg_652, peg_1635

Subsystem: Glycine, serine and threonine metabolism